One subsystem of SGB_006 (petemeng/metagenomics-best-practices), a genome-scale metabolic model of an organism or community that the file does not name: 3 reactions.

- 2 GSH + Insulin <=> Oxidized glutathione + Insulin dithiol in the cytosol. Glutathione:protein-disulfide oxidoreductase (EC 1.8.4.2), no gene assigned.
- Oxidized glutathione + Protein dithiol <=> 2 GSH + Protein disulfide in the cytosol. Glutathione:protein-disulfide oxidoreductase (EC 1.8.4.2), no gene assigned. KEGG R03915; MetaNetX MNXR100445.
- 2 GSH + glutaredoxin (oxidized) <=> Oxidized glutathione + glutaredoxin (reduced) in the cytosol. glutaredoxin reductase (EC 1.8.4.2), no gene assigned.

Subsystem: glutathione-glutaredoxin redox reactions